Pathway: Fatty acid degradation - Mannheimia haemolytica D153
KEGG pathway mhae00071
Organism: Mannheimia haemolytica D153 (Prokaryotes > Bacteria > other Gammaproteobacteria > Mannheimia)
Derived from the reference map by orthology, which does not show that the pathway is active here.
Class: Metabolism > Lipid metabolism

## Reactions
- Hexadecanoic acid <=> Palmitoyl-CoA. ATP + Hexadecanoic acid + CoA <=> AMP + Palmitoyl-CoA + Diphosphate (R01280, EC 6.2.1.3). Catalysed by long-chain-fatty-acid---CoA ligase: F382_12300, F382_04415.
- Primary alcohol <=> Aldehyde. Primary alcohol + NAD+ <=> Aldehyde + NADH + H+ (R00623, EC 1.1.1.1). Catalysed by acetaldehyde dehydrogenase / alcohol dehydrogenase: F382_03845.

## Modules complete in this genome
- beta-Oxidation, acyl-CoA synthesis (M00086)
